140 (SBRG/bigg_models): Cofactor and Prosthetic Group Biosynthesis (part 1 of 2)
Organism: an organism or community that the file does not name
228 reactions and 180 genes.

- apoprotein + CoA -> acyl carrier protein + H+ + Adenosine 3',5'-bisphosphate in the cytosol. Acyl-carrier protein synthase (EC 2.7.8.7), encoded by ECO26_4562 or ECO26_3610.
- L-Glutamine + chorismate -> L-Glutamate + 4-amino-4-deoxychorismate in the cytosol. 4-amino-4-deoxychorismate synthase (EC 2.6.1.85), encoded by ECO26_4449 and ECO26_2581.
- 4-amino-4-deoxychorismate -> Pyruvate + 4-Aminobenzoate + H+ in the cytosol. 4-aminobenzoate synthase (EC 4.1.3.38), encoded by ECO26_1429.
- 4-Aminobenzoate + 6-hydroxymethyl-dihydropterin pyrophosphate -> Dihydropteroate + Diphosphate in the cytosol. Dihydropteroate synthase (EC 2.5.1.15), encoded by ECO26_4281.
- L-Glutamate + ATP + Dihydropteroate -> 7,8-Dihydrofolate + Phosphate + H+ + ADP in the cytosol. Dihydrofolate synthase (EC 6.3.2.12, 6.3.2.17), encoded by ECO26_3303.
- 7,8-Dihydrofolate + H+ + NADPH <-> NADP+ + 5,6,7,8-Tetrahydrofolate in the cytosol. Dihydrofolate reductase (EC 1.5.1.3), encoded by ECO26_2334 or ECO26_0049.
- Glyceraldehyde 3-phosphate + Pyruvate + H+ -> CO2 + 1-deoxy-D-xylulose 5-phosphate in the cytosol. 1-deoxy-D-xylulose 5-phosphate synthase (EC 2.2.1.7), encoded by ECO26_0452.
- 1-deoxy-D-xylulose 5-phosphate + NADPH + H+ -> 2-C-methyl-D-erythritol 4-phosphate + NADP+ in the cytosol. 1-deoxy-D-xylulose reductoisomerase (EC 1.1.1.267), encoded by ECO26_0175.
- 2-C-methyl-D-erythritol 4-phosphate + CTP + H+ -> 4-(cytidine 5'-diphospho)-2-C-methyl-D-erythritol + Diphosphate in the cytosol. 2-C-methyl-D-erythritol 4-phosphate cytidylyltransferase (EC 2.7.7.60), encoded by ECO26_3816.
- 4-(cytidine 5'-diphospho)-2-C-methyl-D-erythritol + ATP -> 2-phospho-4-(cytidine 5'-diphospho)-2-C-methyl-D-erythritol + H+ + ADP in the cytosol. 4-(cytidine 5'-diphospho)-2-C-methyl-D-erythritol kinase (EC 2.7.1.148), encoded by ECO26_1721.
- 2-phospho-4-(cytidine 5'-diphospho)-2-C-methyl-D-erythritol -> CMP + 2-C-methyl-D-erythritol 2,4-cyclodiphosphate in the cytosol. 2-C-methyl-D-erythritol 2,4-cyclodiphosphate synthase (EC 4.6.1.12), encoded by ECO26_3815.
- H+ + 2 Flavodoxin reduced + 2-C-methyl-D-erythritol 2,4-cyclodiphosphate -> H2O + 2 flavodoxin semi oxidized + 1-hydroxy-2-methyl-2-(E)-butenyl 4-diphosphate in the cytosol. 2C-methyl-D-erythritol 2,4 cyclodiphosphate dehydratase, encoded by (ECO26_3984 and ECO26_3562) or (ECO26_0749 and ECO26_3562).
- NADH + 1-hydroxy-2-methyl-2-(E)-butenyl 4-diphosphate + H+ -> H2O + NAD+ + Dimethylallyl diphosphate in the cytosol. 1-hydroxy-2-methyl-2-(E)-butenyl 4-diphosphate reductase (dmpp) (EC 1.17.1.2), encoded by ECO26_0029.
- Dimethylallyl diphosphate + Isopentenyl diphosphate -> Diphosphate + Geranyl diphosphate in the cytosol. Dimethylallyltranstransferase (EC 2.5.1.1), encoded by ECO26_0453.
- Geranyl diphosphate + Isopentenyl diphosphate -> Diphosphate + Farnesyl diphosphate in the cytosol. Geranyltranstransferase (EC 2.5.1.10), encoded by ECO26_0453.
- H2O + Protoheme + Farnesyl diphosphate -> Heme O + Diphosphate in the cytosol. Heme O synthase (EC 2.5.1.-), encoded by ECO26_0463.
- 5 Isopentenyl diphosphate + Farnesyl diphosphate -> 5 Diphosphate + all-trans-Octaprenyl diphosphate in the cytosol. Octaprenyl pyrophosphate synthase (EC 2.5.1.90), encoded by ECO26_4291.
- 1,4-Dihydroxy-2-naphthoate + H+ + all-trans-Octaprenyl diphosphate -> CO2 + Diphosphate + 2-Demethylmenaquinol 8 in the cytosol. 1,4-dihydroxy-2-naphthoate octaprenyltransferase (EC 2.5.1.74), encoded by ECO26_4655.
- S-Adenosyl-L-methionine + 2-Demethylmenaquinol 8 -> Menaquinol 8 + S-Adenosyl-L-homocysteine + H+ in the cytosol. S-adenosylmethione:2-demthylmenaquinole methyltransferase (menaquinone 8) (EC 2.1.1.163), encoded by ECO26_4752.
- all-trans-Octaprenyl diphosphate + 4-Hydroxybenzoate -> Diphosphate + 3-Octaprenyl-4-hydroxybenzoate in the cytosol. Hydroxybenzoate octaprenyltransferase (EC 2.5.1.39), encoded by ECO26_5156.
- H+ + 3-Octaprenyl-4-hydroxybenzoate -> 2-Octaprenylphenol + CO2 in the cytosol. Octaprenyl-hydroxybenzoate decarboxylase (EC 4.1.1.98), encoded by ECO26_4744 and ECO26_3299.
- 2-Octaprenylphenol + 0.5 O2 -> 2-Octaprenyl-6-hydroxyphenol in the cytosol. 2-Octaprenylphenol hydroxylase, encoded by ECO26_4750.
- S-Adenosyl-L-methionine + 2-Octaprenyl-6-hydroxyphenol -> 2-Octaprenyl-6-methoxyphenol + H+ + S-Adenosyl-L-homocysteine in the cytosol. 2-octaprenyl-6-hydroxyphenol methylase (EC 2.1.1.222), encoded by ECO26_3225.
- 2-Octaprenyl-6-methoxyphenol + 0.5 O2 -> 2-Octaprenyl-6-methoxy-1,4-benzoquinol in the cytosol. 2-octaprenyl-6-methoxyphenol hydroxylase, encoded by ECO26_3996.
- S-Adenosyl-L-methionine + 2-Octaprenyl-6-methoxy-1,4-benzoquinol -> 2-Octaprenyl-3-methyl-6-methoxy- 1,4-benzoquinol + H+ + S-Adenosyl-L-homocysteine in the cytosol. 2-Octaprenyl-6-methoxy-benzoquinol methylase (EC 2.1.1.201), encoded by ECO26_4752.
- 0.5 O2 + 2-Octaprenyl-3-methyl-6-methoxy- 1,4-benzoquinol -> 2-Octaprenyl-3-methyl-5-hydroxy-6-methoxy-1,4-benzoquinol in the cytosol. 2-Octaprenyl-3-methyl-6-methoxy-1,4-benzoquinol hydroxylase, encoded by ECO26_0737.
- S-Adenosyl-L-methionine + 2-Octaprenyl-3-methyl-5-hydroxy-6-methoxy-1,4-benzoquinol -> Ubiquinol-8 + H+ + S-Adenosyl-L-homocysteine in the cytosol. 3-Dimethylubiquinonol 3-methyltransferase (EC 2.1.1.64), encoded by ECO26_3225.
- 3 H2O + 2 ATP + NAD+ + 2-Octaprenyl-3-methyl-6-methoxy- 1,4-benzoquinol -> NADH + 2-Octaprenyl-3-methyl-5-hydroxy-6-methoxy-1,4-benzoquinol + 3 H+ + 2 ADP + 2 Phosphate in the cytosol. 2-Octaprenyl-3-methyl-6-methoxy-1,4-benzoquinol hydroxylase (anaerobic), no gene assigned.
- 3 H2O + 2-Octaprenyl-6-methoxyphenol + 2 ATP + NAD+ -> NADH + 3 H+ + 2 ADP + 2-Octaprenyl-6-methoxy-1,4-benzoquinol + 2 Phosphate in the cytosol. 2-octaprenyl-6-methoxyphenol hydroxylase (anaerobic), no gene assigned.
- 3 H2O + 2 ATP + 2-Octaprenylphenol + NAD+ -> NADH + 2-Octaprenyl-6-hydroxyphenol + 2 Phosphate + 3 H+ + 2 ADP in the cytosol. 2-Octaprenylphenol hydroxylase (anaerobic), no gene assigned.
- Farnesyl diphosphate + 8 Isopentenyl diphosphate -> Undecaprenyl diphosphate + 8 Diphosphate in the cytosol. Undecaprenyl diphosphate synthase (EC 2.5.1, 2.5.1.31, 2.5.1.), encoded by ECO26_0176.
- Isopentenyl diphosphate <-> Dimethylallyl diphosphate in the cytosol. Isopentenyl-diphosphate D-isomerase (EC 5.3.3.2), encoded by ECO26_3978.
- NADH + 1-hydroxy-2-methyl-2-(E)-butenyl 4-diphosphate + H+ -> H2O + Isopentenyl diphosphate + NAD+ in the cytosol. 1-hydroxy-2-methyl-2-(E)-butenyl 4-diphosphate reductase (ipdp) (EC 1.17.1.2), encoded by ECO26_0029.
- NADH + 2-C-methyl-D-erythritol 2,4-cyclodiphosphate -> H2O + 1-hydroxy-2-methyl-2-(E)-butenyl 4-diphosphate + NAD+ in the cytosol. 2C-methyl-D-erythritol 2,4 cyclodiphosphate dehydratase, encoded by ECO26_3562.
- 1-deoxy-D-xylulose 5-phosphate + O-Phospho-4-hydroxy-L-threonine + NAD+ -> NADH + 2 H2O + CO2 + Phosphate + H+ + Pyridoxine 5'-phosphate in the cytosol. Pyridoxine 5'-phosphate synthase, encoded by ECO26_0056 and ECO26_3611.
- Pyridoxine 5'-phosphate + NAD+ -> NADH + Pyridoxal 5'-phosphate + H+ in the cytosol. Pyridoxine 5'-phosphate oxidase (anaerboic, no gene assigned.
- Pyridoxal 5'-phosphate + D-Alanine -> Pyruvate + Pyridoxamine 5'-phosphate in the cytosol. D-alanine transaminase, encoded by ECO26_3598 or ECO26_0997.
- H2O + Pyridoxamine 5'-phosphate -> Phosphate + Pyridoxamine in the cytosol. Hypothetical enyme (EC 3.1.3.74), no gene assigned.
- ATP + Pyridoxamine -> Pyridoxamine 5'-phosphate + ADP + H+ in the cytosol. Pyridoxamine kinase (EC 2.7.1.35), encoded by ECO26_3471.
- Pyridoxamine 5'-phosphate + H2O + O2 -> Hydrogen peroxide + Ammonium + Pyridoxal 5'-phosphate in the cytosol. Pyridoxamine 5'-phosphate oxidase (EC 1.4.3.5), encoded by ECO26_2367.
- Pyridoxal 5'-phosphate + L-Alanine -> Pyridoxamine 5'-phosphate + Pyruvate in the cytosol. Alanine transaminase, encoded by ECO26_0997 or ECO26_3598.
- Pyridoxal 5'-phosphate + H2O -> Pyridoxal + Phosphate in the cytosol. Pyridoxal 5-phosphate phosphatase (EC 3.1.3.74), encoded by ECO26_0481 or ECO26_4759 or ECO26_0820.
- Pyridoxal + ATP -> Pyridoxal 5'-phosphate + ADP + H+ in the cytosol. Pyridoxal kinase (EC 2.7.1.35), encoded by ECO26_2365 or ECO26_3471.
- Pyridoxine 5'-phosphate + O2 -> Pyridoxal 5'-phosphate + Hydrogen peroxide in the cytosol. Pyridoxine 5'-phosphate oxidase (EC 1.4.3.5), encoded by ECO26_2367.
- H2O + Pyridoxine 5'-phosphate -> Phosphate + Pyridoxine in the cytosol. Pyridoxine 5-phosphate phosphatase (EC 3.1.3.74), encoded by ECO26_0820.
- Pyridoxine + ATP -> H+ + Pyridoxine 5'-phosphate + ADP in the cytosol. Pyridoxine kinase (EC 2.7.1.35), encoded by ECO26_3471.
- 1-deoxy-D-xylulose 5-phosphate + NADPH + ATP + H+ + IscS with bound sulfur + dehydroglycine -> 2 H2O + NADP+ + Diphosphate + CO2 + AMP + IscS sulfur acceptor protein + 4-Methyl-5-(2-phosphoethyl)-thiazole in the cytosol. Thiazole phosphate synthesis, encoded by ECO26_3577 and ECO26_5101 and ECO26_5098 and ECO26_0455 and ECO26_5100.
- 2-Methyl-4-amino-5-hydroxymethylpyrimidine diphosphate + H+ + 4-Methyl-5-(2-phosphoethyl)-thiazole -> Thiamin monophosphate + Diphosphate in the cytosol. Thiamine-phosphate diphosphorylase (EC 2.5.1.3), encoded by ECO26_5102.
- ATP + Thiamin monophosphate -> Thiamine diphosphate + ADP in the cytosol. Thiamine-phosphate kinase (EC 2.7.4.16), encoded by ECO26_0449.
- Thiamine diphosphate + H2O -> Phosphate + H+ + Thiamin monophosphate in the cytosol. Thiamin pyrophosphatase (EC 3.6.1, 3.6.1.-, 3.6.1.15), encoded by ECO26_1668.
- Thiamine diphosphate + H+ + ADP -> adenosine thiamine triphosphate + Phosphate in the cytosol. ThDP adenylyl transferase (EC 2.7.7), no gene assigned.
- L-Cysteine + IscS sulfur acceptor protein -> IscS with bound sulfur + L-Alanine in the cytosol. ISC Cysteine desulfuration, encoded by ECO26_3577.
- L-Alanine + Pimeloyl-[acyl-carrier protein] -> acyl carrier protein + CO2 + 8-Amino-7-oxononanoate in the cytosol. 8-amino-7-oxononanoate synthase (EC 2.3.1.47), encoded by ECO26_0902.
- S-Adenosyl-L-methionine + 8-Amino-7-oxononanoate <-> S-Adenosyl-4-methylthio-2-oxobutanoate + 7,8-Diaminononanoate in the cytosol. Adenosylmethionine-8-amino-7-oxononanoate transaminase (EC 2.6.1.62), encoded by ECO26_0900.
- CO2 + 7,8-Diaminononanoate + ATP -> Phosphate + 3 H+ + Dethiobiotin + ADP in the cytosol. Dethiobiotin synthase (EC 6.3.3.3), encoded by ECO26_0904.
- S-Adenosyl-L-methionine + [2Fe-2S] iron-sulfur cluster + Dethiobiotin -> [2Fe-1S] desulfurated iron-sulfur cluster + H+ + 5'-Deoxyadenosine + Biotin + L-Methionine in the cytosol. Biotin synthase, encoded by ECO26_0901.
- [2Fe-1S] desulfurated iron-sulfur cluster + IscS with bound sulfur + IscU scaffold protein -> 4 H+ + IscU with bound [2Fe-2S] cluster + IscS sulfur acceptor protein in the cytosol. ISC [2Fe-2S] regeneration, encoded by ECO26_3577 and ECO26_3576.
- 2 IscS with bound sulfur + FADH2 + IscU with bound [2Fe-2S] cluster + 2 Fe2+ -> 6 H+ + IscU with two bound [2Fe-2S] clusters + 2 IscS sulfur acceptor protein + FAD in the cytosol. ISC [2Fe-2S] Synthesis II, encoded by ECO26_4782 and ECO26_3577 and ECO26_3576.
- FADH2 + IscU with two bound [2Fe-2S] clusters + 2 H+ -> IscU with bound [4Fe-4S] cluster + FAD in the cytosol. ISC [4Fe-4S] Reduction, encoded by ECO26_3576.
- IscU with bound [4Fe-4S] cluster + 4 H+ -> [4Fe-4S] iron-sulfur cluster + IscU scaffold protein in the cytosol. ISC [4Fe-4S] Transfer, encoded by ECO26_3575 and ECO26_3576.
- Hydrogen peroxide + 2 [4Fe-4S] iron-sulfur cluster + 2 H+ -> 2 [3Fe-4S] damaged iron-sulfur cluster + 2 Fe3+ + 2 H2O in the cytosol. Iron-sulfur cluster damage (peroxide, spontaneous), spontaneous (no gene).
- Fe2+ + [3Fe-4S] damaged iron-sulfur cluster -> [4Fe-4S] iron-sulfur cluster in the cytosol. Iron-sulfur cluster repair, encoded by ECO26_5379.
- 2 [4Fe-4S] iron-sulfur cluster + 2 Nitric oxide + 2 H+ -> 2 [3Fe-4S] damaged iron-sulfur cluster + Nitrous oxide + 2 Fe3+ + H2O in the cytosol. Iron-sulfur cluster damage (nitrous oxide, spontaneous), spontaneous (no gene).
- 2 Fe3+ + FADH2 -> 2 Fe2+ + FAD + 2 H+ in the cytosol. Fe(III) reduction, encoded by ECO26_4743.
- Fe2+ + Protoporphyrin -> 2 H+ + Protoheme in the cytosol. Ferrochelatase (EC 4.99.1.1), encoded by ECO26_0510.
- 2 IscS with bound sulfur + FADH2 + 2 Fe2+ + IscU scaffold protein -> IscU with bound [2Fe-2S] cluster + FAD + 6 H+ + 2 IscS sulfur acceptor protein in the cytosol. ISC [2Fe-2S] Synthesis, encoded by ECO26_4782 and ECO26_3577 and ECO26_3576.
- IscU with bound [2Fe-2S] cluster + 4 H+ -> [2Fe-2S] iron-sulfur cluster + IscU scaffold protein in the cytosol. ISC [2Fe-2S] Transfer, encoded by ECO26_3575 and ECO26_3576.
- 2 Fe2+ + FADH2 + ATP + 2 SufSE with bound sulfur + SufBCD scaffold complex + H2O -> SufBCD with bound [2Fe-2S] cluster + 2 SufSE sulfur acceptor complex + ADP + Phosphate + 7 H+ + FAD in the cytosol. SUF [2Fe-2S] Synthesis, encoded by ECO26_4782 and ECO26_2411 and ECO26_2410 and ECO26_2409 and ECO26_2407 and ECO26_2408.
- SufBCD with bound [2Fe-2S] cluster + 2 Fe2+ + FADH2 + ATP + 2 SufSE with bound sulfur + H2O -> 2 SufSE sulfur acceptor complex + 7 H+ + Phosphate + SufBCD with two bound [2Fe-2S] clusters + ADP + FAD in the cytosol. SUF [2Fe-2S] Synthesis II, encoded by ECO26_4782 and ECO26_2411 and ECO26_2410 and ECO26_2409 and ECO26_2407 and ECO26_2408.
- FADH2 + SufBCD with two bound [2Fe-2S] clusters + 2 H+ -> FAD + SufBCD with bound [4Fe-4S] cluster in the cytosol. SUF [4Fe-4S] Reduction, encoded by ECO26_2411 and ECO26_2410 and ECO26_2409.
- 4 H+ + SufBCD with bound [4Fe-4S] cluster -> [4Fe-4S] iron-sulfur cluster + SufBCD scaffold complex in the cytosol. SUF [4Fe-4S] Transfer, encoded by ECO26_2412 and ECO26_2411 and ECO26_2410 and ECO26_2409.
- octanoate (protein bound) + [4Fe-4S] iron-sulfur cluster + H+ + NAD+ + 2 S-Adenosyl-L-methionine -> lipoate (protein bound) + 2 Fe2+ + 2 L-Methionine + 2 5'-Deoxyadenosine + [2Fe-2S] iron-sulfur cluster + NADH in the cytosol. Lipoate synthase, encoded by ECO26_0702.
- H2O + 5'-Deoxyadenosine -> Adenine + 5'-deoxyribose in the cytosol. 5'-deoxyadenosine nuclosidase, encoded by ECO26_0162.
- Fe2+ + sirohydrochlorin -> 3 H+ + Siroheme in the cytosol. Sirohydrochlorin ferrochelatase (EC 4.99.1.4), encoded by ECO26_4457.
- H2O + SufSE with bound sulfur + ATP + [2Fe-1S] desulfurated iron-sulfur cluster + SufBCD scaffold complex -> SufSE sulfur acceptor complex + 5 H+ + Phosphate + ADP + SufBCD with bound [2Fe-2S] cluster in the cytosol. SUF [2Fe-2S] regeneration, encoded by ECO26_2411 and ECO26_2410 and ECO26_2409 and ECO26_2407 and ECO26_2408.
- SufBCD with bound [2Fe-2S] cluster + 4 H+ -> [2Fe-2S] iron-sulfur cluster + SufBCD scaffold complex in the cytosol. SUF [2Fe-2S] Transfer, encoded by ECO26_2412 and ECO26_2411 and ECO26_2410 and ECO26_2409.
- SufSE sulfur acceptor complex + L-Cysteine -> SufSE with bound sulfur + L-Alanine in the cytosol. SUF Cysteine desulfuration, encoded by ECO26_2407 and ECO26_2408.
- NADH + MoaD Protein with bound AMP + IscS with bound sulfur -> NAD+ + MoaD Protein with thiocarboxylate + AMP + IscS sulfur acceptor protein in the cytosol. MoaD sulfuration (nadh, assumed), encoded by ECO26_3577 and ECO26_0910.
- Cu2+ + 2 MoaD Protein with thiocarboxylate + cyclic pyranopterin monophosphate -> 2 MoaD Protein with carboxylate + molybdopterin + 5 H+ in the cytosol. Molybdopterin synthase, encoded by ECO26_0910 and ECO26_0911.
- ATP + MoaD Protein with carboxylate + H+ -> Diphosphate + MoaD Protein with bound AMP in the cytosol. Molybdopterin synthase sulfurylase, encoded by ECO26_0953.
- molybdopterin + ATP + H+ -> Diphosphate + adenylated molybdopterin in the cytosol. Molybdopterin adenylyltransferase (EC 2.7.7.75), encoded by ECO26_0009.
- adenylated molybdopterin + molybdenum cofactor -> Cu2+ + bis-molybdenum cofactor + AMP in the cytosol. Bis-molybdenum cofactor synthase, encoded by ECO26_0954.
- GTP + bis-molybdenum cofactor + H+ -> Diphosphate + bis-molybdopterin mono-guanine dinucleotide in the cytosol. Bis-molybdopterin guanine dinucleotide synthase (single GDP), encoded by ECO26_4735 or (ECO26_4735 and ECO26_4736).
- GTP + bis-molybdopterin mono-guanine dinucleotide + H+ -> Diphosphate + bis-molybdopterin guanine dinucleotide in the cytosol. Bis-molybdopterin guanine dinucleotide synthase, encoded by ECO26_4735 or (ECO26_4735 and ECO26_4736).
- tungsten binding cofactor + adenylated molybdopterin -> tungsten bispterin cofactor + Cu2+ + AMP in the cytosol. Tungsten bispterin cofactor synthase, encoded by ECO26_0954.
- GTP + tungsten bispterin cofactor + H+ -> Diphosphate + tungsten bispterin cofactor mono-guanine dinucleotide in the cytosol. Tungsten bispterin guanine dinucleotide synthase (single GDP), encoded by ECO26_4735 or (ECO26_4735 and ECO26_4736).
- GTP + tungsten bispterin cofactor mono-guanine dinucleotide + H+ -> Diphosphate + tungsten bispterin cofactor guanine dinucleotide in the cytosol. Tungsten bispterin guanine dinucleotide synthase, encoded by ECO26_4735 or (ECO26_4735 and ECO26_4736).
- adenylated molybdopterin + 2 H+ + Molybdate -> H2O + Cu2+ + molybdenum cofactor + AMP in the cytosol. Molybdenum cofactor synthase, encoded by ECO26_0954.
- CTP + H+ + molybdenum cofactor -> Diphosphate + molybdopterin cytosine dinucleotide in the cytosol. Molybdopterin cytidine dinucleotide synthase, encoded by ECO26_3966.
- GTP + H+ + molybdenum cofactor -> Diphosphate + molybdopterin guanine dinucleotide in the cytosol. Molybdopterin guanine dinucleotide synthase, encoded by ECO26_4735 or (ECO26_4735 and ECO26_4736).
- tungstate + adenylated molybdopterin + 2 H+ -> H2O + tungsten binding cofactor + Cu2+ + AMP in the cytosol. Tungsten pterin cofactor synthase, encoded by ECO26_0954.
- L-Cysteine + 1-deoxy-D-xylulose 5-phosphate + L-Tyrosine + ATP -> H2O + CO2 + L-Alanine + AMP + 4-Methyl-5-(2-phosphoethyl)-thiazole + Diphosphate + H+ + 4-Hydroxy-benzyl-alcohol in the cytosol. Thiazole phosphate synthesis, encoded by ECO26_3577 and ECO26_5101 and (ECO26_5098 and ECO26_5099) and ECO26_0455 and ECO26_5100.
- ATP + L-Cysteine + L-Glutamate -> gamma-L-Glutamyl-L-cysteine + H+ + Phosphate + ADP in the cytosol. Gamma-glutamylcysteine synthetase (EC 6.3.2.2), encoded by ECO26_3756.
- ATP + gamma-L-Glutamyl-L-cysteine + Glycine -> Reduced glutathione + Phosphate + H+ + ADP in the cytosol. Glutathione synthetase (EC 6.3.2.3), encoded by ECO26_4046.
- Reduced glutathione + Formaldehyde <-> hydroxymethylglutathione in the cytosol. Formaldehyde glutathione ligase (spontaneous) (EC 4.4.1.22), spontaneous (no gene).
- NAD+ + hydroxymethylglutathione <-> NADH + S-Formylglutathione + H+ in the cytosol. Formaldehyde dehydrogenase (EC 1.1.1, 1.1.1.284), encoded by ECO26_0392.
- H2O + S-Formylglutathione -> H+ + Reduced glutathione + Formate in the cytosol. S-Formylglutathione hydralase (EC 3.1.2.12), encoded by ECO26_3066 or ECO26_0391.
- Oxidized glutathione + NADPH + H+ <-> NADP+ + 2 Reduced glutathione in the cytosol. Glutathione oxidoreductase (EC 1.8.1.7), encoded by ECO26_4587.
- tRNA (Glu) + L-Glutamate + ATP -> Diphosphate + AMP + L-Glutamyl-tRNA(Glu) in the cytosol. Glutamyl-tRNA synthetase (EC 6.1.1, 6.1.1.17, 6.1.1.24), encoded by ECO26_3456.
- NADPH + L-Glutamyl-tRNA(Glu) + H+ -> L-Glutamate 1-semialdehyde + NADP+ + tRNA (Glu) in the cytosol. Glutamyl-tRNA reductase (EC 1.2.1.70), encoded by ECO26_1723.
- L-Glutamate 1-semialdehyde <-> 5-Amino-4-oxopentanoate in the cytosol. Glutamate-1-semialdehyde aminotransferase (EC 5.4.3.8), encoded by ECO26_0157.
- 2 5-Amino-4-oxopentanoate -> H+ + 2 H2O + Porphobilinogen in the cytosol. Porphobilinogen synthase (EC 4.2.1.24), encoded by ECO26_0402.
- 4 Porphobilinogen + H2O -> 4 Ammonium + Hydroxymethylbilane in the cytosol. Hydroxymethylbilane synthase (EC 2.5.1.61, 4.3.1.8), encoded by ECO26_4784.
- Hydroxymethylbilane -> H2O + Uroporphyrinogen III in the cytosol. Uroporphyrinogen-III synthase (EC 4.2.1.75), encoded by ECO26_4785.
- 2 S-Adenosyl-L-methionine + Uroporphyrinogen III -> dihydrosirohydrochlorin + 2 S-Adenosyl-L-homocysteine + H+ in the cytosol. Uroporphyrinogen methyltransferase (EC 2.1.1.107), encoded by ECO26_4786 or ECO26_4457.
- dihydrosirohydrochlorin + NAD+ -> NADH + sirohydrochlorin + H+ in the cytosol. Sirohydrochlorin dehydrogenase (NAD) (EC 1.3.1.76), encoded by ECO26_4457.
- Co2+ + dihydrosirohydrochlorin -> Cobalt-precorrin-2 + 2 H+ in the cytosol. Sirohydrochlorin cobaltochelatase (EC 4.99.1.3), encoded by ECO26_4457.
- 4 H+ + Uroporphyrinogen III -> 4 CO2 + Coproporphyrinogen III in the cytosol. Uroporphyrinogen decarboxylase (uroporphyrinogen III) (EC 4.1.1.37), encoded by ECO26_5106.